# Base excision repair - Capnocytophaga sp. ARDL2
KEGG pathway capa03410
Organism: Capnocytophaga sp. ARDL2 (Prokaryotes > Bacteria > Bacteroidota > Capnocytophaga)
Genes are placed on KEGG's reference pathway by orthology. The organism may not use every step.
Only part of this genome's gene assignments is listed here.
Class: Genetic Information Processing > Replication and repair

Genes
* ligA (AB4865_07825): DNA ligase (NAD+) [K01972; EC 6.5.1.2]
* polA (AB4865_03715): DNA polymerase I [K02335; EC 2.7.7.7]
* mutY (AB4865_09190): A/G-specific adenine glycosylase [K03575; EC 3.2.2.31]
* recJ (AB4865_01280): single-stranded-DNA-specific exonuclease [K07462; EC 3.1.-.-]
* nth (AB4865_09260): endonuclease III [K10773; EC 3.2.2.-, 4.2.99.18]
